M_xanthus_V5_efflux_P_E_coli_1-3 (BondonMickael/M_xanthus-E_coli-Predation): Peptidoglycan biosynthesis
Organism: an organism or community that the file does not name
8 reactions and 5 genes.
The model file names no subsystems; reactions are grouped by the subsystem or pathway that their identifiers have in BiGG, VMH, KEGG or MetaCyc, so a group may be only a fragment of its pathway.

reaction | equation | compartment | EC | gene rule | PMID
UDP-N-acetylmuramoyl-L-alanyl-D-glutamyl-L-lysine:alanyl-D-alanine | Ala-Ala + ATP + UDP-N-acetylmuramoyl-L-alanyl-gamma-D-glutamyl-L-lysine ⇌ ADP + H+ + Phosphate + UDPMurAc(oyl-L-Ala-D-gamma-Glu-L-Lys-D-Ala-D-Ala) | cytosol | 6.3.2.10 | MXAN_5608 | -
UDPMurAc(oyl-L-Ala-D-gamma-Glu-L-Lys-D-Ala-D-Ala):undecaprenyl-phosphate phospho-N-acetylmuramoyl-pentapeptide-transferase [c] | UDPMurAc(oyl-L-Ala-D-gamma-Glu-L-Lys-D-Ala-D-Ala) + Undecaprenylphosphate ⇌ MurAc(oyl-L-Ala-D-gamma-Glu-L-Lys-D-Ala-D-Ala)-diphospho- undecaprenol + UMP | cytosol | 2.7.8.13 | MXAN_5607 | -
UDP-N-acetyl-D-glucosamine:N-acetyl-alpha-D-muramyl(oyl-L-Ala-gamma-D-Glu-L-Lys-D-Ala-D-Ala)-diphosphoundecaprenol 4-beta-N-acetylglucosaminlytransferase [c] | MurAc(oyl-L-Ala-D-gamma-Glu-L-Lys-D-Ala-D-Ala)-diphospho- undecaprenol + UDP-N-acetylglucosamine ⇌ H+ + Undecaprenyl-diphospho-N-acetylmuramoyl-(N-acetylglucosamine)-L-alanyl-gamma-D-glutamyl-L-lysyl-D-alanyl-D-alanine + UDP | cytosol | 2.4.1.227 | MXAN_5604 | -
Undecaprenyl-diphospho-N-acetylmuramoyl-(N-acetylglucosamine)-L-alanyl-gamma-D-glutamyl-L-lysyl-D-alanyl-D-alanine:ammonia ligase (ADP-forming) [c] | ATP + NH3 + Undecaprenyl-diphospho-N-acetylmuramoyl-(N-acetylglucosamine)-L-alanyl-gamma-D-glutamyl-L-lysyl-D-alanyl-D-alanine → ADP + H+ + Phosphate + Undecaprenyl-diphospho-N-acetylmuramoyl-(N-acetylglucosamine)-L-alanyl-D-isoglutaminyl-L-lysyl-D-alanyl-D-alanine | cytosol | 6.3.5.- | MXAN_0912 | -
Undecaprenyl-diphosphate phosphohydrolase | H2O + Bactoprenyl diphosphate → 2 H+ + Phosphate + Undecaprenylphosphate | cytosol | 3.6.1.27 | MXAN_6514 | -
UDP-N-acetylmuramoyl-L-alanyl-gamma-D-glutamyl-meso-2,6-diaminopimeloyl-D-alanyl-D-alanine:undecaprenyl-phosphate phospho-N-acetylmuramoyl-pentapeptide-transferase [c] | Undecaprenylphosphate + UDP-N-acetylmuramoyl-L-alanyl-D-glutamyl-6-carboxy-L-lysyl-D-alanyl- D-alanine → Undecaprenyl-diphospho-N-acetylmuramoyl-L-alanyl-D-glutamyl-meso-2-6-diaminopimeloyl-D-alanyl-D-alanine + UMP | cytosol | 2.7.8.13 | MXAN_5607 | -
UDP-N-acetyl-D-glucosamine:undecaprenyl-diphospho-N-acetylmuramoyl-L-alanyl-gamma-D-glutamyl-meso-2,6-diaminopimeloyl-D-alanyl-D-alanine 4-beta-N-acetylglucosaminlytransferase [c] | UDP-N-acetylglucosamine + Undecaprenyl-diphospho-N-acetylmuramoyl-L-alanyl-D-glutamyl-meso-2-6-diaminopimeloyl-D-alanyl-D-alanine → H+ + Undecaprenyl-diphospho-N-acetylmuramoyl--N-acetylglucosamine-L-ala-D-glu-meso-2-6-diaminopimeloyl-D-ala-D-ala + UDP | cytosol | 2.4.1.227 | MXAN_5604 | -
Undecaprenyl-diphospho-N-acetylmuramoyl-(N-acetylglucosamine)- | ATP + NH3 + Undecaprenyl-diphospho-N-acetylmuramoyl--N-acetylglucosamine-L-ala-D-glu-meso-2-6-diaminopimeloyl-D-ala-D-ala → ADP + H+ + Phosphate + Undecaprenyl-diphospho-N-acetylmuramoyl-(N-acetylglucosamine)-L-alanyl-D-glutaminyl-meso-2,6-diaminopimeloyl-D-alanyl-D-alanine | cytosol | 6.3.1.2 | MXAN_0912 | -